Beta oxidation in Arabidopsis thaliana
Subsystem of manualGapfilling (sysbiolux/ISB705MetabolicNetworkModeling), a genome-scale metabolic model of Arabidopsis thaliana. It holds 7 reactions and 2 genes.

1. 3-hydroxyacyl-CoA dehydrogenase (R04737_x)
   (S)-3-Hydroxyhexadecanoyl-CoA + NAD+_x => 3-Oxopalmitoyl-CoA + NADH_x  (unknownCompartment8)
   Genes: MFP2 or AIM1
   Note: GENE_LIST: AT3G06860 AT4G29010
Gene Name:
Enzyme Name: 3-hydroxyacyl-CoA dehydrogenase
EC: 1.1.1.211

2. 3-hydroxyacyl-CoA dehydrogenase (R04739_x)
   (S)-3-Hydroxytetradecanoyl-CoA + NAD+_x => 3-Oxotetradecanoyl-CoA + NADH_x  (unknownCompartment8)
   Genes: MFP2 or AIM1
   Note: GENE_LIST: AT3G06860 AT4G29010
Gene Name:
Enzyme Name: 3-hydroxyacyl-CoA dehydrogenase
EC: 1.1.1.211

3. 3-hydroxyacyl-CoA dehydrogenase (R04741_x)
   (S)-3-Hydroxydodecanoyl-CoA + NAD+_x => 3-Oxododecanoyl-CoA + NADH_x  (unknownCompartment8)
   Genes: MFP2 or AIM1
   Note: GENE_LIST: AT3G06860 AT4G29010
Gene Name:
Enzyme Name: 3-hydroxyacyl-CoA dehydrogenase
EC: 1.1.1.211

4. 3-hydroxyacyl-CoA dehydrogenase (R04743_x)
   (S)-Hydroxydecanoyl-CoA + NAD+_x => 3-Oxodecanoyl-CoA + NADH_x  (unknownCompartment8)
   Genes: MFP2 or AIM1
   Note: GENE_LIST: AT3G06860 AT4G29010
Gene Name:
Enzyme Name: 3-hydroxyacyl-CoA dehydrogenase
EC: 1.1.1.211

5. 3-hydroxyacyl-CoA dehydrogenase (R04745_x)
   (S)-Hydroxyoctanoyl-CoA + NAD+_x => 3-Oxooctanoyl-CoA + NADH_x  (unknownCompartment8)
   Genes: MFP2 or AIM1
   Note: GENE_LIST: AT3G06860 AT4G29010
Gene Name:
Enzyme Name: 3-hydroxyacyl-CoA dehydrogenase
EC: 1.1.1.211

6. 3-hydroxyacyl-CoA dehydrogenase (R04748_x)
   (S)-Hydroxyhexanoyl-CoA + NAD+_x => 3-Oxohexanoyl-CoA + NADH_x  (unknownCompartment8)
   Genes: MFP2 or AIM1
   Note: GENE_LIST: AT3G06860 AT4G29010
Gene Name:
Enzyme Name: 3-hydroxyacyl-CoA dehydrogenase
EC: 1.1.1.211

7. 3-hydroxyacyl-CoA dehydrogenase (R01975_x)
   (S)-3-Hydroxybutanoyl-CoA + NAD+_x => Acetoacetyl-CoA + NADH_x  (unknownCompartment8)
   Genes: MFP2 or AIM1
   Note: GENE_LIST: AT3G06860 AT4G29010
Gene Name:
Enzyme Name: 3-hydroxyacyl-CoA dehydrogenase
EC: 1.1.1.35

Genes: MFP2, AIM1